One subsystem of Path2Models BMID000000141414, a genome-scale metabolic model of Legionella pneumophila serogroup 1 (strain 2300/99 Alcoy): 8 reactions and 8 genes.
The model assigns no subsystems; reactions are grouped by the KEGG pathway of their KEGG reaction, so a group may be only a fragment of its pathway. Arrows are two-way because the pipeline did not curate directions.

1. alpha-D-Glucose 6-phosphate ketol-isomerase, EC 5.3.1.9
   beta-D-fructofuranose 6-phosphate(2-) ⇌ alpha-D-glucose 6-phosphate(2-)  (intracellular)
   Genes: lpa_01167 or MetaCyc_GHRR_868_MONOMER

2. ATP:alpha-D-glucose 6-phosphotransferase, EC 2.7.1.1, 2.7.1.2
   H(+) + alpha-D-glucose 6-phosphate(2-) + ADP ⇌ ATP + alpha-D-glucose  (intracellular)
   Genes: lpa_00654

3. 1,4-alpha-D-Glucan glucohydrolase, EC 3.2.1.10, 3.2.1.3
   starch + H2O ⇌ starch + alpha-D-glucose  (intracellular)
   Genes: lpa_00657

4. 1,4-alpha-D-Glucan glucanohydrolase, EC 3.2.1.1
   starch ⇌ starch + H2O  (intracellular)
   Genes: lpa_02412 or lpa_02414

5. alpha-D-Glucose 6-phosphate phosphohydrolase, EC 3.1.3.9
   H2O + alpha-D-glucose 6-phosphate(2-) ⇌ phosphate + alpha-D-glucose  (intracellular)
   Genes: lpa_00654

6. alpha-D-Glucose 1-phosphate 1,6-phosphomutase, EC 5.4.2.10, 5.4.2.2, 5.4.2.5, 5.4.2.6, 5.4.2.8
   alpha-D-glucose 6-phosphate(2-) ⇌ alpha-D-glucose 1-phosphate(2-)  (intracellular)

7. alpha,alpha-trehalose glucohydrolase, EC 3.2.1.28
   alpha,alpha-trehalose + H2O ⇌ 2 D-glucopyranose  (intracellular)
   Genes: lpa_02708

8. beta-D-Glucose 1-phosphate 1,6-phosphomutase, EC 5.4.2.6
   beta-D-glucose 1-phosphate(2-) ⇌ beta-D-glucose 6-phosphate(2-)  (intracellular)
   Genes: MetaCyc_GHRR_1241_MONOMER

Subsystem: Starch and sucrose metabolism